One subsystem of AGORA2 Campylobacter coli 84 2, a genome-scale metabolic model of Campylobacter coli 84 2, version 2.01: 3 reactions and 2 genes.

1. alpha,beta-Dihydroxyethyl-TPP:formaldehyde glycolaldehydetransferase
   alpha,beta-Dihydroxyethyl-ThDP + formaldehyde <=> glycerone + proton + Thiamine diphosphate  (cytosol)
   Genes: WP_002799805.1

2. D-Xylulose-5-phosphate:formaldehyde glycolaldehydetransferase
   formaldehyde + D-xylulose 5-phosphate(2-) <=> glycerone + Glyceraldehyde 3-phosphate  (cytosol)
   Genes: WP_002799805.1

3. 5,10-Methylenetetrahydromethanopterin: NADP+ Oxidoreductase
   5,10-Methylenetetrahydromethanopterin + Nicotinamide adenine dinucleotide phosphate <=> 5,10-Methenyl-5,6,7,8-tetrahydromethanopterin + Nicotinamide adenine dinucleotide phosphate - reduced  (cytosol)
   Genes: WP_002799830.1

Subsystem: Methane metabolism